Glycerolipid metabolism - Bartonella sp. WD16.2
KEGG pathway barw00561
Organism: Bartonella sp. WD16.2 (Prokaryotes > Bacteria > Alphaproteobacteria > Bartonella)
Genes are placed on KEGG's reference pathway by orthology. The organism may not use every step.
Class: Metabolism > Lipid metabolism

Reactions
- 1-Acyl-sn-glycerol 3-phosphate => Phosphatidate. Phosphatidate + CoA <=> 1-Acyl-sn-glycerol 3-phosphate + Acyl-CoA (R02241, EC 2.3.1.51). Catalysed by 1-acyl-sn-glycerol-3-phosphate acyltransferase: BWD162_014350.
- Acyl phosphate + sn-Glycerol 3-phosphate => 1-Acyl-sn-glycerol 3-phosphate. Acyl phosphate + sn-Glycerol 3-phosphate <=> 1-Acyl-sn-glycerol 3-phosphate + Orthophosphate (R12241, EC 2.3.1.275). Catalysed by acyl phosphate:glycerol-3-phosphate acyltransferase: BWD162_005830.
- D-Glyceraldehyde <=> D-Glycerate. D-Glyceraldehyde + NAD+ + H2O <=> D-Glycerate + NADH + H+ (R01752, EC 1.2.1.3). Catalysed by aldehyde dehydrogenase (NAD+): BWD162_001250.
- Acyl-[acyl-carrier protein] => Acyl phosphate. Acyl-[acyl-carrier protein] + Orthophosphate <=> Acyl phosphate + Acyl-carrier protein (R12240, EC 2.3.1.274). Catalysed by phosphate acyltransferase: BWD162_004910.
